ModelinRefCondition_pgp181_c (bgoli/cbmpy-dev): Nucleotide Salvage Pathway
Organism: an organism or community that the file does not name
40 reactions.
The model file names no subsystems; reactions are grouped by the subsystem or pathway that their identifiers have in BiGG, VMH, KEGG or MetaCyc, so a group may be only a fragment of its pathway.

reaction | equation | compartment | EC | gene rule | PMID
nicotinate-nucleotide adenylyltransferase reversible | ATP + H+ + Nicotinate D-ribonucleotide <-> Diphosphate + Deamino-NAD+ | cytosol | 2.7.7.1, 2.7.7.18 | - | -
5'-nucleotidase (AMP) | H2O + AMP -> Phosphate + Adenosine | cytosol | 3.1.3.5 | - | -
purine-nucleoside phosphorylase (Adenosine) | Phosphate + Adenosine <-> Adenine + alpha-D-Ribose 1-phosphate | cytosol | 2.4.2.1 | - | -
adenine phosphoribosyltransferase | Adenine + 5-Phospho-alpha-D-ribose 1-diphosphate -> Diphosphate + AMP | cytosol | 2.4.2.7, 2.4.2.8 | - | -
ribonucleoside-diphosphate reductase (UDP) | UDP + Reduced thioredoxin -> H2O + dUDP + Oxidized thioredoxin | cytosol | 1.17.4.1 | - | -
nucleoside-diphosphate kinase (ATP_dUDP) | ATP + dUDP <-> ADP + dUTP | cytosol | 2.7.4.6 | - | -
uridylate kinase (dUMP) | ATP + dUMP <-> ADP + dUDP | cytosol | 2.7.4.13, 2.7.4.4, 2.7.4.9 | - | -
thymidylate synthase | 5,10-Methylenetetrahydrofolate + dUMP -> 7,8-Dihydrofolate + dTMP | cytosol | 2.1.1.45 | - | -
dTMP kinase | ATP + dTMP <-> ADP + dTDP | cytosol | 2.7.4.12, 2.7.4.13, 2.7.4.9 | - | -
nucleoside-diphosphate kinase (ATP_dTDP) | ATP + dTDP <-> ADP + dTTP | cytosol | 2.7.4.6 | - | -
nucleoside-diphosphate kinase (ATP_UDP) | ATP + UDP <-> ADP + UTP | cytosol | 2.7.4.6 | - | -
Nucleoside triphosphate pyrophosphorylase (utp) | H2O + UTP -> H+ + Diphosphate + UMP | cytosol | 3.6.1.8, 3.6.1.9 | - | -
UMP kinase | ATP + UMP <-> ADP + UDP | cytosol | 2.7.4.14, 2.7.4.22, 2.7.4.4 | - | -
nucleoside-diphosphate kinase (ATP_GDP) | ATP + GDP <-> ADP + GTP | cytosol | 2.7.4.6 | - | -
pyruvate kinase(3) | H+ + GDP + Phosphoenolpyruvate -> GTP + Pyruvate | cytosol | 2.7.1.40 | - | -
pyruvate kinase(2) | H+ + Phosphoenolpyruvate + UDP -> Pyruvate + UTP | cytosol | 2.7.1.40 | - | -
guanylate cyclase | GTP -> Diphosphate + 3',5'-Cyclic GMP | cytosol | 4.6.1.1, 4.6.1.2 | - | -
ADPribose diphosphatase | H2O + ADPribose -> 2 H+ + AMP + alpha-D-Ribose 5-phosphate | cytosol | 3.6.1.13 | - | -
thymidine kinase (ATP_thymidine) | ATP + Thymidine -> ADP + H+ + dTMP | cytosol | 2.7.1.145, 2.7.1.21 | - | -
Nucleoside triphosphate pyrophosphorylase (itp) | ITP + H2O -> IMP + Diphosphate + H+ | cytosol | 3.6.1.-, 3.6.1.8, 3.6.1.9 | - | -
ribonucleoside-diphosphate reductase (GDP) | GDP + Reduced thioredoxin -> H2O + dGDP + Oxidized thioredoxin | cytosol | 1.17.4.1 | - | -
nucleoside-diphosphate kinase (ATP_dGDP) | ATP + dGDP <-> ADP + dGTP | cytosol | 2.7.4.6 | - | -
Nucleoside triphosphate tripolyhydrolase | H2O + dGTP -> Inorganic triphosphate + Deoxyguanosine | cytosol | 3.1.5.1 | - | -
ribonucleoside-diphosphate reductase (ADP) | ADP + Reduced thioredoxin -> H2O + dADP + Oxidized thioredoxin | cytosol | 1.17.4.1 | - | -
nucleoside-diphosphate kinase (ATP_dADP) | ATP + dADP <-> ADP + dATP | cytosol | 2.7.4.6 | - | -
cytidylate kinase (CMP) | ATP + CMP <-> ADP + CDP | cytosol | 2.7.4.14, 2.7.4.25 | - | -
nucleoside-diphosphate kinase (ATP_CDP) | ATP + CDP <-> ADP + CTP | cytosol | 2.7.4.6 | - | -
Nucleoside triphosphate pyrophosphorylase (ctp) | H2O + CTP -> H+ + Diphosphate + CMP | cytosol | 3.6.1.65, 3.6.1.8, 3.6.1.9 | - | -
pyruvate kinase(4) | H+ + CDP + Phosphoenolpyruvate -> Pyruvate + CTP | cytosol | 2.7.1.40 | - | -
ribonucleoside-diphosphate reductase (CDP) | CDP + Reduced thioredoxin -> H2O + dCDP + Oxidized thioredoxin | cytosol | 1.17.4.1 | - | -
nucleoside-diphosphate kinase (ATP_dCDP) | ATP + dCDP <-> ADP + dCTP | cytosol | 2.7.4.6 | - | -
dCTP deaminase | H+ + H2O + dCTP -> Ammonium + dUTP | cytosol | 3.5.4.13 | - | -
5'-nucleotidase (CMP) | H2O + CMP -> Phosphate + Cytidine | cytosol | 3.1.3.5, 3.1.3.91 | - | -
adenylate kinase | ATP + AMP <-> 2 ADP | cytosol | 2.7.4.3 | - | -
Nucleoside triphosphate pyrophosphorylase (gtp) | H2O + GTP -> H+ + Diphosphate + GMP | cytosol | 3.6.1.-, 3.6.1.8, 3.6.1.9 | - | -
guanylate kinase (GMP_ATP) | ATP + GMP <-> ADP + GDP | cytosol | 2.7.4.8 | - | -
adenylate cyclase | ATP -> Diphosphate + 3',5'-Cyclic AMP, Adenosine 3[-,5[-cyclic monophosphate, Cyclic adenylic acid | cytosol | 4.6.1.1 | - | -
AMP nucleosidase | H2O + AMP -> alpha-D-Ribose 5-phosphate + Adenine | cytosol | 3.2.2.4 | - | -
Cytosine deaminase | H+ + H2O + Cytosine -> Ammonium + Uracil | cytosol | 3.5.4.1 | - | -
uracil phosphoribosyltransferase | 5-Phospho-alpha-D-ribose 1-diphosphate + Uracil -> Diphosphate + UMP | cytosol | 2.4.2.9 | - | -